A KEGG organism pathway
Organism: Wolbachia endosymbiont of Drosophila melanogaster (Prokaryotes > Bacteria > Alphaproteobacteria > Wolbachia)
Genes are placed on KEGG's reference pathway by orthology. The organism may not use every step.

## Reactions
  Nicotinate D-ribonucleotide => Nicotinate D-ribonucleoside. Nicotinate D-ribonucleotide + H2O <=> Nicotinate D-ribonucleoside + Orthophosphate (R03346, EC 3.1.3.5). Catalysed by 5'/3'-nucleotidase: surE (WD_1077).
  NAD+ => NADP+. ATP + NAD+ <=> ADP + NADP+ (R00104, EC 2.7.1.23). Catalysed by NAD+ kinase: ppnK (WD_0871).
  Nicotinamide D-ribonucleotide => Nicotinamide-beta-riboside. Nicotinamide D-ribonucleotide + H2O <=> Nicotinamide-beta-riboside + Orthophosphate (R02323, EC 3.1.3.5). Catalysed by 5'/3'-nucleotidase: surE.

This pathway is Nicotinate and nicotinamide metabolism - Wolbachia endosymbiont of Drosophila melanogaster.
KEGG pathway wol00760
Class: Metabolism > Metabolism of cofactors and vitamins
